Glyoxylate and dicarboxylate metabolism in Bacteroides sp. CAG:443 (metagenomic species pangenome msp_0096)
Subsystem of Gut microbiome atlas model msp_0096, a genome-scale metabolic model of Bacteroides sp. CAG:443 (metagenomic species pangenome msp_0096). It holds 10 reactions.
The model file names no subsystems; reactions are grouped by the subsystem or pathway that their identifiers have in BiGG, VMH, KEGG or MetaCyc, so a group may be only a fragment of its pathway.

1. hydrogen-peroxide:hydrogen-peroxide oxidoreductase (rxn00006), EC 1.11.1.6
   2 H2O2 => 2 H2O + O2  (cytosol)

2. 4-Hydroxy-2-oxoglutarate glyoxylate-lyase (rxn00328), EC 4.1.3.16, 4.1.1.3, 4.1.2.14
   4-Hydroxy-2-oxoglutarate => Pyruvate + Glyoxalate  (cytosol)

3. Glycolate:NAD+ oxidoreductase (rxn00512), EC 1.1.1.26, 1.1.1.29
   NADH + Glyoxalate + H+ => NAD + Glycolate  (cytosol)

4. (S)-2-Hydroxy-acid:oxygen 2-oxidoreductase (rxn00333), EC 1.1.3.15
   O2 + Glycolate => H2O2 + Glyoxalate  (cytosol)

5. Formate:NAD+ oxidoreductase (rxn00371), EC 1.2.1.2
   NAD + Formate => NADH + CO2  (cytosol)

6. glycine synthase (rxn00908), EC 2.1.2.10
   NAD + Glycine + Tetrahydrofolate <=> NADH + CO2 + NH3 + 5-10-Methylenetetrahydrofolate  (cytosol)

7. 2-Phosphoglycolate phosphohydrolase (rxn00980), EC 3.1.3.18
   H2O + 2-Phosphoglycolate => Phosphate + H+ + Glycolate  (cytosol)

8. Glycol:NAD+ oxidoreductase (rxn01305), EC 1.1.1.77
   NAD + 1,2-Ethanediol <=> NADH + H+ + Glycolaldehyde  (cytosol)

9. glycolaldehyde:NAD+ oxidoreductase (rxn00979), EC 1.2.1.21
   H2O + NAD + Glycolaldehyde => NADH + 2 H+ + Glycolate  (cytosol)

10. L-Glutamate:ferredoxin oxidoreductase (transaminating) (rxn12822), EC 1.4.7.1
   2-Oxoglutarate + L-Glutamine + 2 H+ + 2 Reducedferredoxin => 2 L-Glutamate + 2 Oxidizedferredoxin  (cytosol)